One subsystem of Lactobacillus salivarius strain ZLS006 (Tjmoutinho/Lactobacillus), a genome-scale metabolic model of Ligilactobacillus salivarius: 4 reactions and 3 genes.
The model file names no subsystems; reactions are grouped by the subsystem or pathway that their identifiers have in BiGG, VMH, KEGG or MetaCyc, so a group may be only a fragment of its pathway.

1. rxn04779, EC 3.5.4.-
   H2O + H+ + Cyromazine <=> NH3 + N-Cyclopropylammeline  (cytosol)
   Genes: 1624__SBML_DOTOSBML_DOT__peg_._1065

2. rxn04780, EC 3.5.4.-
   H2O + H+ + N-Cyclopropylammeline <=> NH3 + N-Cyclopropylammelide  (cytosol)
   Genes: 1624__SBML_DOTOSBML_DOT__peg_._1065

3. rxn04781, EC 3.5.4.-
   H2O + H+ + N-Cyclopropylammelide <=> Cyanuric acid + Cyclopropylamine  (cytosol)
   Genes: 1624__SBML_DOTOSBML_DOT__peg_._1065

4. biuret amidohydrolase, EC 3.5.1.84
   H2O + Biuret <=> NH3 + Allophanate  (cytosol)
   Genes: 1624__SBML_DOTOSBML_DOT__peg_._1097 or 1624__SBML_DOTOSBML_DOT__peg_._1468

Subsystem: Atrazine degradation